Nicotinate and nicotinamide metabolism in Paracoccus denitrificans
Subsystem of Paracoccus_MinimalMedia_sMMO (Riemer1818/cattlelyst_models_2021), a genome-scale metabolic model of Paracoccus denitrificans. It holds 16 reactions and 16 genes.
The model file names no subsystems; reactions are grouped by the subsystem or pathway that their identifiers have in BiGG, VMH, KEGG or MetaCyc, so a group may be only a fragment of its pathway.

1. NADPH:NAD+ oxidoreductase (B-specific) (rxn00083_c0), EC 1.6.1.1, 1.6.1.2, 1.6.1.3
   NAD + NADPH <-> NADH + NADP  (cytosol_0)
   Genes: fig|266.10.peg.2131

2. ATP:NAD+ 2'-phosphotransferase (rxn00077_c0), EC 2.7.1.23
   ATP + NAD <-> NADP + ADP + H+  (cytosol_0)
   Genes: fig|266.10.peg.4418

3. L aspartate oxygen oxidoreductase (rxn00338_c0), EC 1.4.3.16
   O2 + L-Aspartate -> H2O2 + H+ + Iminoaspartate  (cytosol_0)
   Genes: fig|266.10.peg.3587

4. glycerone phosphate iminosuccinate alkyltransferase cyclizing (rxn02988_c0), EC 2.5.1.72
   Glycerone-phosphate + Iminoaspartate -> 2 H2O + Phosphate + Quinolinate  (cytosol_0)
   Genes: fig|266.10.peg.3588

5. Nicotinate nucleotide pyrophosphate phosphoribosyltransferase carboxylating (rxn02402_c0), EC 2.4.2.19
   H+ + PRPP + Quinolinate -> CO2 + PPi + Nicotinate ribonucleotide  (cytosol_0)
   Genes: fig|266.10.peg.3586

6. Nicotinate D-ribonucleotide phosphohydrolase (rxn02400_c0), EC 3.1.3.5
   H2O + Nicotinate ribonucleotide -> Phosphate + Nicotinate D-ribonucleoside  (cytosol_0)
   Genes: fig|266.10.peg.3723

7. Nicotinate D-ribonucleoside:orthophosphate ribosyltransferase (rxn01647_c0), EC 2.4.2.1
   Phosphate + Nicotinate D-ribonucleoside <-> H+ + Niacin + Ribose 1-phosphate  (cytosol_0)
   Genes: fig|266.10.peg.1217

8. Nicotinate D ribonucleotide diphosphate phosphoribosyltransferase (rxn01265_c0), EC 2.4.2.11
   PPi + Nicotinate ribonucleotide <-> PRPP + Niacin  (cytosol_0)
   Genes: fig|266.10.peg.807

9. N-Ribosylnicotinamide:orthophosphate ribosyltransferase (rxn01646_c0), EC 2.4.2.1
   Phosphate + N-Ribosylnicotinamide <-> H+ + Nicotinamide + Ribose 1-phosphate  (cytosol_0)
   Genes: fig|266.10.peg.1217

10. Nicotinamide amidohydrolase (rxn00938_c0), EC 3.5.1.19, 3.5.1.4
   H2O + Nicotinamide -> NH3 + Niacin  (cytosol_0)
   Genes: fig|266.10.peg.806

11. ATP:nicotinamide-nucleotide adenylyltransferase (rxn02155_c0), EC 2.7.7.1, 2.7.7.18
   ATP + Nicotinate ribonucleotide <-> PPi + Deamido-NAD  (cytosol_0)
   Genes: fig|266.10.peg.3170 or fig|266.10.peg.3894 or fig|266.10.peg.2120 or fig|266.10.peg.3894 or fig|266.10.peg.3170

12. Deamido-NAD+:L-glutamine amido-ligase (AMP-forming) (rxn00190_c0), EC 6.3.5.1
   H2O + ATP + L-Glutamine + Deamido-NAD -> NAD + PPi + AMP + L-Glutamate + 2 H+  (cytosol_0)
   Genes: fig|266.10.peg.4630 or fig|266.10.peg.808

13. deamido NAD plus ammonia ligase AMP forming (rxn00138_c0), EC 6.3.1.5, 6.3.5.1
   ATP + NH3 + Deamido-NAD -> NAD + PPi + AMP + 2 H+  (cytosol_0)
   Genes: fig|266.10.peg.808

14. Nicotinamide ribonucleotide phosphohydrolase (rxn01670_c0), EC 3.1.3.5
   H2O + Nicotinamide ribonucleotide -> Phosphate + N-Ribosylnicotinamide  (cytosol_0)
   Genes: fig|266.10.peg.3723 or fig|266.10.peg.4869

15. ATP:N-ribosylnicotinamide 5'-phosphotransferase (rxn01671_c0), EC 2.7.1.22
   ATP + N-Ribosylnicotinamide <-> ADP + H+ + Nicotinamide ribonucleotide  (cytosol_0)
   Genes: fig|266.10.peg.2864

16. ATP:nicotinamide-nucleotide adenylyltransferase (rxn00105_c0), EC 2.7.7.1, 2.7.7.18
   ATP + Nicotinamide ribonucleotide <-> NAD + PPi  (cytosol_0)
   Genes: fig|266.10.peg.2120 or fig|266.10.peg.3170 or fig|266.10.peg.3894

Genes: fig|266.10.peg.3588, fig|266.10.peg.3723, fig|266.10.peg.4630, fig|266.10.peg.808, fig|266.10.peg.4869, fig|266.10.peg.3586, fig|266.10.peg.806, fig|266.10.peg.3170, fig|266.10.peg.3894, fig|266.10.peg.2120, fig|266.10.peg.1217, fig|266.10.peg.2131, fig|266.10.peg.807, fig|266.10.peg.2864, fig|266.10.peg.4418, fig|266.10.peg.3587